Transport reactions in Homo sapiens (part 5 of 14)
Subsystem of ecModel_batch (SysBioChalmers/EnzymeConstrained_humanModels), a genome-scale metabolic model of Homo sapiens. It holds 3102 reactions and 323 genes.

840. HMR_5749
   Na+ [extracellular] + proline [extracellular] + threonine [cytosol] -> Na+ [cytosol] + proline [cytosol] + threonine [extracellular]
   Genes: SLC7A6

841. HMR_5701
   Na+ [extracellular] + proline [cytosol] + tyrosine [extracellular] -> Na+ [cytosol] + proline [extracellular] + tyrosine [cytosol]
   Genes: SLC7A6

842. HMR_5877
   lysine [cytosol] + Na+ [extracellular] + proline [extracellular] -> lysine [extracellular] + Na+ [cytosol] + proline [cytosol]
   Genes: SLC7A6

843. HMR_5777
   Na+ [extracellular] + proline [cytosol] + valine [extracellular] -> Na+ [cytosol] + proline [extracellular] + valine [cytosol]
   Genes: SLC7A6

844. HMR_5878
   arginine [cytosol] + Na+ [extracellular] + proline [extracellular] -> arginine [extracellular] + Na+ [cytosol] + proline [cytosol]
   Genes: SLC7A6

845. HMR_5792
   Na+ [extracellular] + proline [cytosol] + threonine [extracellular] -> Na+ [cytosol] + proline [extracellular] + threonine [cytosol]
   Genes: SLC7A6

846. HMR_5879
   Na+ [extracellular] + ornithine [cytosol] + proline [extracellular] -> Na+ [cytosol] + ornithine [extracellular] + proline [cytosol]
   Genes: SLC7A6

847. Aspartate Intake by System Asct-1 Transporter (ASPPROASCT1)
   aspartate [extracellular] + Na+ [extracellular] + proline [cytosol] -> aspartate [cytosol] + Na+ [cytosol] + proline [extracellular]
   Genes: SLC1A4

848. (reversible) (HMR_3863_REV)
   3-sulfinoalanine [mitochondria] + aspartate [cytosol] -> 3-sulfinoalanine [cytosol] + aspartate [mitochondria]
   Genes: SLC25A13 or SLC25A12

849. HMR_3863
   3-sulfinoalanine [cytosol] + aspartate [mitochondria] -> 3-sulfinoalanine [mitochondria] + aspartate [cytosol]
   Genes: SLC25A13 or SLC25A12

850. HMR 3864 (HMR_3864)
   3-sulfinoalanine [mitochondria] + glutamate [cytosol] + H+ [inner mitochondria] -> 3-sulfinoalanine [cytosol] + glutamate [mitochondria] + H+ [mitochondria]
   Genes: SLC25A13 or SLC25A12

851. HMR_3825
   aspartate [mitochondria] + glutamate [cytosol] + H+ [inner mitochondria] -> aspartate [cytosol] + glutamate [mitochondria] + H+ [mitochondria]
   Genes: SLC25A13 or SLC25A12

852. HMR_5880
   histidine [cytosol] + Na+ [extracellular] + proline [extracellular] -> histidine [extracellular] + Na+ [cytosol] + proline [cytosol]
   Genes: SLC7A6

853. Glutamate Intake by System Asct-1 Transporter (GLUPROASCT1)
   glutamate [extracellular] + Na+ [extracellular] + proline [cytosol] -> glutamate [cytosol] + Na+ [cytosol] + proline [extracellular]
   Genes: SLC1A4

854. HMR_4931
   cystine [extracellular] + glutamate [cytosol] -> cystine [cytosol] + glutamate [extracellular]
   Genes: SLC7A11 and SLC3A2

855. HMR_4932
   glutamate [extracellular] + H+ [extracellular] + K+ [cytosol] + 3 Na+ [extracellular] -> glutamate [cytosol] + H+ [cytosol] + K+ [extracellular] + 3 Na+ [cytosol]
   Genes: SLC1A3

856. HMR_5122
   glutamate [cytosol] + H+ [cytosol] -> glutamate [mitochondria] + H+ [mitochondria]
   Genes: SLC25A22

857. HMR_5330
   glutamate [extracellular] + Na+ [extracellular] -> glutamate [cytosol] + Na+ [cytosol]
   Genes: SLC1A3 or SLC25A20

858. HMR_5881
   citrulline [cytosol] + Na+ [extracellular] + proline [extracellular] -> citrulline [extracellular] + Na+ [cytosol] + proline [cytosol]
   Genes: SLC7A6

859. (reversible) (HMR_5467_REV)
   glycine [extracellular] + proline [cytosol] -> glycine [cytosol] + proline [extracellular]
   Genes: SLC7A5

860. HMR_6373
   H+ [extracellular] + proline [extracellular] -> H+ [cytosol] + proline [cytosol]
   Genes: SLC36A1 or SLC36A4

861. (reversible) (HMR_5481_REV)
   alanine [extracellular] + proline [cytosol] -> alanine [cytosol] + proline [extracellular]
   Genes: SLC7A5

862. (reversible) (HMR_5506_REV)
   proline [extracellular] + serine [cytosol] -> proline [cytosol] + serine [extracellular]
   Genes: SLC7A5

863. (reversible) (HMR_5494_REV)
   glutamine [extracellular] + proline [cytosol] -> glutamine [cytosol] + proline [extracellular]
   Genes: SLC7A5

864. (reversible) (HMR_5527_REV)
   proline [extracellular] + tryptophan [cytosol] -> proline [cytosol] + tryptophan [extracellular]
   Genes: SLC7A5 or ABCA1

865. (reversible) (HMR_5517_REV)
   methionine [extracellular] + proline [cytosol] -> methionine [cytosol] + proline [extracellular]
   Genes: SLC7A5

866. HMR_5771
   methionine [cytosol] + Na+ [extracellular] + valine [extracellular] -> methionine [extracellular] + Na+ [cytosol] + valine [cytosol]
   Genes: SLC7A6

867. HMR_5849
   methionine [extracellular] + Na+ [extracellular] + ornithine [cytosol] -> methionine [cytosol] + Na+ [cytosol] + ornithine [extracellular]
   Genes: SLC7A6

868. HMR_5786
   methionine [cytosol] + Na+ [extracellular] + threonine [extracellular] -> methionine [extracellular] + Na+ [cytosol] + threonine [cytosol]
   Genes: SLC7A6

869. HMR_5851
   citrulline [cytosol] + methionine [extracellular] + Na+ [extracellular] -> citrulline [extracellular] + methionine [cytosol] + Na+ [cytosol]
   Genes: SLC7A6

870. (reversible) (HMR_5461_REV)
   glycine [extracellular] + methionine [cytosol] -> glycine [cytosol] + methionine [extracellular]
   Genes: SLC7A5

871. HMR_9597
   chloride [extracellular] + methionine [extracellular] + 2 Na+ [extracellular] -> chloride [cytosol] + methionine [cytosol] + 2 Na+ [cytosol]
   Genes: SLC6A9 or SLC6A14

872. Transport of Methionine by Y+Lat1 Or Y+Lat2 with Symporter of H (METyLATthc)
   arginine [cytosol] + H+ [extracellular] + methionine [extracellular] -> arginine [extracellular] + H+ [cytosol] + methionine [cytosol]
   Genes: (SLC7A6 and SLC3A2) or (SLC7A7 and SLC3A2)

873. (reversible) (HMR_5500_REV)
   methionine [extracellular] + serine [cytosol] -> methionine [cytosol] + serine [extracellular]
   Genes: SLC7A5

874. HMR_5643
   Na+ [extracellular] + serine [extracellular] + valine [cytosol] -> Na+ [cytosol] + serine [cytosol] + valine [extracellular]
   Genes: SLC7A6 or SLC7A5

875. HMR_5770
   Na+ [extracellular] + serine [cytosol] + valine [extracellular] -> Na+ [cytosol] + serine [extracellular] + valine [cytosol]
   Genes: SLC7A6

876. HMR_5644
   Na+ [extracellular] + serine [extracellular] + threonine [cytosol] -> Na+ [cytosol] + serine [cytosol] + threonine [extracellular]
   Genes: SLC7A6 or SLC1A5 or SLC1A4

877. HMR_5785
   Na+ [extracellular] + serine [cytosol] + threonine [extracellular] -> Na+ [cytosol] + serine [extracellular] + threonine [cytosol]
   Genes: SLC7A6 or SLC1A5 or SLC1A4

878. HMR_5846
   citrulline [cytosol] + Na+ [extracellular] + serine [extracellular] -> citrulline [extracellular] + Na+ [cytosol] + serine [cytosol]
   Genes: SLC7A6

879. (reversible) (HMR_5502_REV)
   phenylalanine [extracellular] + serine [cytosol] -> phenylalanine [cytosol] + serine [extracellular]
   Genes: SLC7A5

880. HMR_5773
   Na+ [extracellular] + phenylalanine [cytosol] + valine [extracellular] -> Na+ [cytosol] + phenylalanine [extracellular] + valine [cytosol]
   Genes: SLC7A6

881. HMR_5861
   citrulline [cytosol] + Na+ [extracellular] + phenylalanine [extracellular] -> citrulline [extracellular] + Na+ [cytosol] + phenylalanine [cytosol]
   Genes: SLC7A6

882. HMR_5788
   Na+ [extracellular] + phenylalanine [cytosol] + threonine [extracellular] -> Na+ [cytosol] + phenylalanine [extracellular] + threonine [cytosol]
   Genes: SLC7A6

883. Transport of Phenylalanine by Y+Lat1 Or Y+Lat2 with Symport of H (PHEyLATthc)
   arginine [cytosol] + H+ [extracellular] + phenylalanine [extracellular] -> arginine [extracellular] + H+ [cytosol] + phenylalanine [cytosol]
   Genes: (SLC7A6 and SLC3A2) or (SLC7A7 and SLC3A2)

884. Transport of L-Kynurenine (LKYNRtr2)
   phenylalanine [cytosol] + kynurenine [extracellular] -> kynurenine [cytosol] + phenylalanine [extracellular]
   Genes: SLC7A8

885. Transport of L-Kynurenine (reversible) (LKYNRtr_REV)
   kynurenine [cytosol] -> kynurenine [extracellular]
   Genes: SLC43A2

886. Transport of L-Kynurenine (LKYNRtr)
   kynurenine [extracellular] -> kynurenine [cytosol]
   Genes: SLC43A2

887. Transport of L-Kynurenine (reversible) (LKYNRtr2_REV)
   kynurenine [cytosol] + phenylalanine [extracellular] -> phenylalanine [cytosol] + kynurenine [extracellular]
   Genes: SLC7A8

888. (reversible) (HMR_5463_REV)
   glycine [extracellular] + phenylalanine [cytosol] -> glycine [cytosol] + phenylalanine [extracellular]
   Genes: SLC7A5

889. (reversible) (HMR_5082_REV)
   phenylalanine [extracellular] -> phenylalanine [cytosol]
   Genes: (SLC7A8 and SLC3A2) or SLC7A2 or SLC7A5 or SLC36A1 or SLC7A1 or SLC7A7 or SLC43A2

890. (reversible) (HMR_5477_REV)
   alanine [extracellular] + phenylalanine [cytosol] -> alanine [cytosol] + phenylalanine [extracellular]
   Genes: SLC7A5

891. (reversible) (HMR_5523_REV)
   phenylalanine [extracellular] + tryptophan [cytosol] -> phenylalanine [cytosol] + tryptophan [extracellular]
   Genes: SLC7A5

892. (reversible) (HMR_5490_REV)
   glutamine [extracellular] + phenylalanine [cytosol] -> glutamine [cytosol] + phenylalanine [extracellular]
   Genes: SLC7A5

893. (reversible) (HMR_5533_REV)
   phenylalanine [extracellular] + tyrosine [cytosol] -> phenylalanine [cytosol] + tyrosine [extracellular]
   Genes: SLC7A5 or ABCA1

894. (reversible) (HMR_5513_REV)
   methionine [extracellular] + phenylalanine [cytosol] -> methionine [cytosol] + phenylalanine [extracellular]
   Genes: SLC7A5

895. (reversible) (HMR_5536_REV)
   phenylalanine [extracellular] + proline [cytosol] -> phenylalanine [cytosol] + proline [extracellular]
   Genes: SLC7A5 or ABCA1

896. (reversible) (HMR_5534_REV)
   cysteine [extracellular] + phenylalanine [cytosol] -> cysteine [cytosol] + phenylalanine [extracellular]
   Genes: SLC7A5 or ABCA1

897. (reversible) (HMR_5538_REV)
   phenylalanine [extracellular] + valine [cytosol] -> phenylalanine [cytosol] + valine [extracellular]
   Genes: SLC7A5 or ABCA1

898. (reversible) (HMR_5535_REV)
   leucine [extracellular] + phenylalanine [cytosol] -> leucine [cytosol] + phenylalanine [extracellular]
   Genes: SLC7A5 or ABCA1

899. (reversible) (HMR_5539_REV)
   phenylalanine [extracellular] + threonine [cytosol] -> phenylalanine [cytosol] + threonine [extracellular]
   Genes: SLC7A5 or ABCA1

900. HMR_5091
   threonine [extracellular] -> threonine [cytosol]
   Genes: (SLC7A8 and SLC3A2) or SLC7A2 or SLC7A5 or SLC36A1 or SLC7A1 or SLC7A7 or SLC43A2

901. HMR_5530
   threonine [cytosol] + tryptophan [extracellular] -> threonine [extracellular] + tryptophan [cytosol]
   Genes: SLC7A5 or ABCA1

902. HMR_5326
   Na+ [extracellular] + threonine [extracellular] -> Na+ [cytosol] + threonine [cytosol]
   Genes: SLC38A1 or SLC38A2 or SLC6A14

903. HMR_5547
   threonine [cytosol] + tyrosine [extracellular] -> threonine [extracellular] + tyrosine [cytosol]
   Genes: SLC7A5

904. HMR_5787
   Na+ [extracellular] + threonine [extracellular] + tryptophan [cytosol] -> Na+ [cytosol] + threonine [cytosol] + tryptophan [extracellular]
   Genes: SLC7A6

905. HMR_5572
   threonine [cytosol] + valine [extracellular] -> threonine [extracellular] + valine [cytosol]
   Genes: SLC7A5

906. HMR_5789
   Na+ [extracellular] + threonine [extracellular] + tyrosine [cytosol] -> Na+ [cytosol] + threonine [cytosol] + tyrosine [extracellular]
   Genes: SLC7A6

907. HMR_5674
   Na+ [extracellular] + threonine [cytosol] + tryptophan [extracellular] -> Na+ [cytosol] + threonine [extracellular] + tryptophan [cytosol]
   Genes: SLC7A6 or SLC7A5

908. HMR_5794
   Na+ [extracellular] + threonine [extracellular] + valine [cytosol] -> Na+ [cytosol] + threonine [cytosol] + valine [extracellular]
   Genes: SLC7A6

909. HMR_5704
   Na+ [extracellular] + threonine [cytosol] + tyrosine [extracellular] -> Na+ [cytosol] + threonine [extracellular] + tyrosine [cytosol]
   Genes: SLC7A6

910. HMR_5892
   lysine [cytosol] + Na+ [extracellular] + threonine [extracellular] -> lysine [extracellular] + Na+ [cytosol] + threonine [cytosol]
   Genes: SLC7A6

911. HMR_5779
   Na+ [extracellular] + threonine [cytosol] + valine [extracellular] -> Na+ [cytosol] + threonine [extracellular] + valine [cytosol]
   Genes: SLC7A6

912. HMR_5893
   arginine [cytosol] + Na+ [extracellular] + threonine [extracellular] -> arginine [extracellular] + Na+ [cytosol] + threonine [cytosol]
   Genes: SLC7A6

913. (reversible) (HMR_5470_REV)
   glycine [extracellular] + threonine [cytosol] -> glycine [cytosol] + threonine [extracellular]
   Genes: SLC7A5 or SLC3A2

914. HMR_5894
   Na+ [extracellular] + ornithine [cytosol] + threonine [extracellular] -> Na+ [cytosol] + ornithine [extracellular] + threonine [cytosol]
   Genes: SLC7A6

915. (reversible) (HMR_5484_REV)
   alanine [extracellular] + threonine [cytosol] -> alanine [cytosol] + threonine [extracellular]
   Genes: SLC7A5

916. HMR_5895
   histidine [cytosol] + Na+ [extracellular] + threonine [extracellular] -> histidine [extracellular] + Na+ [cytosol] + threonine [cytosol]
   Genes: SLC7A6

917. (reversible) (HMR_5497_REV)
   glutamine [extracellular] + threonine [cytosol] -> glutamine [cytosol] + threonine [extracellular]
   Genes: SLC7A5 or SLC3A2

918. HMR_5896
   citrulline [cytosol] + Na+ [extracellular] + threonine [extracellular] -> citrulline [extracellular] + Na+ [cytosol] + threonine [cytosol]
   Genes: SLC7A6

919. (reversible) (HMR_5509_REV)
   serine [extracellular] + threonine [cytosol] -> serine [cytosol] + threonine [extracellular]
   Genes: SLC7A5

920. (reversible) (HMR_5530_REV)
   threonine [extracellular] + tryptophan [cytosol] -> threonine [cytosol] + tryptophan [extracellular]
   Genes: SLC7A5 or ABCA1

921. (reversible) (HMR_5520_REV)
   methionine [extracellular] + threonine [cytosol] -> methionine [cytosol] + threonine [extracellular]
   Genes: SLC7A5

922. (reversible) (HMR_5547_REV)
   threonine [extracellular] + tyrosine [cytosol] -> threonine [cytosol] + tyrosine [extracellular]
   Genes: SLC7A5

923. (reversible) (HMR_5554_REV)
   cysteine [extracellular] + threonine [cytosol] -> cysteine [cytosol] + threonine [extracellular]
   Genes: SLC7A5

924. (reversible) (HMR_5572_REV)
   threonine [extracellular] + valine [cytosol] -> threonine [cytosol] + valine [extracellular]
   Genes: SLC7A5

925. (reversible) (HMR_5560_REV)
   leucine [extracellular] + threonine [cytosol] -> leucine [cytosol] + threonine [extracellular]
   Genes: SLC7A5

926. (reversible) (HMR_5565_REV)
   proline [extracellular] + threonine [cytosol] -> proline [cytosol] + threonine [extracellular]
   Genes: SLC7A5

927. (reversible) (HMR_5551_REV)
   cysteine [extracellular] + proline [cytosol] -> cysteine [cytosol] + proline [extracellular]
   Genes: SLC7A5

928. (reversible) (HMR_5544_REV)
   proline [extracellular] + tyrosine [cytosol] -> proline [cytosol] + tyrosine [extracellular]
   Genes: SLC7A5

929. (reversible) (HMR_5557_REV)
   leucine [extracellular] + proline [cytosol] -> leucine [cytosol] + proline [extracellular]
   Genes: SLC7A5

930. (reversible) (HMR_5564_REV)
   proline [extracellular] + valine [cytosol] -> proline [cytosol] + valine [extracellular]
   Genes: SLC7A5

931. (reversible) (HMR_5563_REV)
   asparagine [extracellular] + proline [cytosol] -> asparagine [cytosol] + proline [extracellular]
   Genes: SLC7A5

932. Transport of L-Proline   via Proton Symport, Reversible, Lysosomal (reversible) (PROt2rL_REV), EC 1.14.11.2
   H+ [cytosol] + proline [cytosol] -> H+ [lysosome] + proline [lysosome]
   Genes: SLC36A1

933. HMR_5059
   proline [lysosome] -> proline [cytosol]
   Genes: SLC36A1

934. Transport of L-Proline   via Proton Symport, Reversible, Lysosomal (PROt2rL), EC 1.14.11.2
   H+ [lysosome] + proline [lysosome] -> H+ [cytosol] + proline [cytosol]
   Genes: SLC36A1

935. HMR_5529
   tryptophan [cytosol] + valine [extracellular] -> tryptophan [extracellular] + valine [cytosol]
   Genes: SLC7A5 or ABCA1

936. HMR_5668
   Na+ [extracellular] + tryptophan [extracellular] + tyrosine [cytosol] -> Na+ [cytosol] + tryptophan [cytosol] + tyrosine [extracellular]
   Genes: SLC7A6 or SLC7A5

937. HMR_5080
   tryptophan [cytosol] -> tryptophan [extracellular]
   Genes: (SLC7A8 and SLC3A2) or SLC7A2 or SLC7A5 or SLC36A1 or SLC7A1 or SLC7A7 or SLC43A2

938. HMR_5673
   Na+ [extracellular] + tryptophan [extracellular] + valine [cytosol] -> Na+ [cytosol] + tryptophan [cytosol] + valine [extracellular]
   Genes: SLC7A6 or SLC7A5

939. HMR_5524
   tryptophan [cytosol] + tyrosine [extracellular] -> tryptophan [extracellular] + tyrosine [cytosol]
   Genes: SLC7A5

940. HMR_5853
   arginine [cytosol] + Na+ [extracellular] + tryptophan [extracellular] -> arginine [extracellular] + Na+ [cytosol] + tryptophan [cytosol]
   Genes: SLC7A6

941. HMR_5697
   Na+ [extracellular] + tryptophan [cytosol] + tyrosine [extracellular] -> Na+ [cytosol] + tryptophan [extracellular] + tyrosine [cytosol]
   Genes: SLC7A6

942. HMR_5854
   Na+ [extracellular] + ornithine [cytosol] + tryptophan [extracellular] -> Na+ [cytosol] + ornithine [extracellular] + tryptophan [cytosol]
   Genes: SLC7A6

943. HMR_5772
   Na+ [extracellular] + tryptophan [cytosol] + valine [extracellular] -> Na+ [cytosol] + tryptophan [extracellular] + valine [cytosol]
   Genes: SLC7A6

944. HMR_5856
   citrulline [cytosol] + Na+ [extracellular] + tryptophan [extracellular] -> citrulline [extracellular] + Na+ [cytosol] + tryptophan [cytosol]
   Genes: SLC7A6

945. Transport of 3-Hydroxy-L-Kynurenine (HKYNRtr)
   tryptophan [cytosol] + 3-hydroxy-L-kynurenine [extracellular] -> 3-hydroxy-L-kynurenine [cytosol] + tryptophan [extracellular]
   Genes: SLC7A5

946. Transport of 3-Hydroxy-L-Kynurenine (reversible) (HKYNRtr_REV)
   3-hydroxy-L-kynurenine [cytosol] + tryptophan [extracellular] -> tryptophan [cytosol] + 3-hydroxy-L-kynurenine [extracellular]
   Genes: SLC7A5

947. (reversible) (HMR_5462_REV)
   glycine [extracellular] + tryptophan [cytosol] -> glycine [cytosol] + tryptophan [extracellular]
   Genes: SLC7A5

948. (reversible) (HMR_5080_REV)
   tryptophan [extracellular] -> tryptophan [cytosol]
   Genes: (SLC7A8 and SLC3A2) or SLC7A2 or SLC7A5 or SLC36A1 or SLC7A1 or SLC7A7 or SLC43A2

949. (reversible) (HMR_5476_REV)
   alanine [extracellular] + tryptophan [cytosol] -> alanine [cytosol] + tryptophan [extracellular]
   Genes: SLC7A5

950. (reversible) (HMR_5524_REV)
   tryptophan [extracellular] + tyrosine [cytosol] -> tryptophan [cytosol] + tyrosine [extracellular]
   Genes: SLC7A5

951. (reversible) (HMR_5489_REV)
   glutamine [extracellular] + tryptophan [cytosol] -> glutamine [cytosol] + tryptophan [extracellular]
   Genes: SLC7A5

952. (reversible) (HMR_5529_REV)
   tryptophan [extracellular] + valine [cytosol] -> tryptophan [cytosol] + valine [extracellular]
   Genes: SLC7A5 or ABCA1

953. (reversible) (HMR_5501_REV)
   serine [extracellular] + tryptophan [cytosol] -> serine [cytosol] + tryptophan [extracellular]
   Genes: SLC7A5

954. (reversible) (HMR_5512_REV)
   methionine [extracellular] + tryptophan [cytosol] -> methionine [cytosol] + tryptophan [extracellular]
   Genes: SLC7A5

955. HMR_5546
   tyrosine [cytosol] + valine [extracellular] -> tyrosine [extracellular] + valine [cytosol]
   Genes: SLC7A5

956. HMR_5703
   Na+ [extracellular] + tyrosine [extracellular] + valine [cytosol] -> Na+ [cytosol] + tyrosine [cytosol] + valine [extracellular]
   Genes: SLC7A6

957. HMR_5774
   Na+ [extracellular] + tyrosine [cytosol] + valine [extracellular] -> Na+ [cytosol] + tyrosine [extracellular] + valine [cytosol]
   Genes: SLC7A6

958. HMR_5862
   lysine [cytosol] + Na+ [extracellular] + tyrosine [extracellular] -> lysine [extracellular] + Na+ [cytosol] + tyrosine [cytosol]
   Genes: SLC7A6

959. (reversible) (HMR_5464_REV)
   glycine [extracellular] + tyrosine [cytosol] -> glycine [cytosol] + tyrosine [extracellular]
   Genes: SLC7A5

960. HMR_5863
   arginine [cytosol] + Na+ [extracellular] + tyrosine [extracellular] -> arginine [extracellular] + Na+ [cytosol] + tyrosine [cytosol]
   Genes: SLC7A6

961. (reversible) (HMR_5478_REV)
   alanine [extracellular] + tyrosine [cytosol] -> alanine [cytosol] + tyrosine [extracellular]
   Genes: SLC7A5

962. HMR_5864
   Na+ [extracellular] + ornithine [cytosol] + tyrosine [extracellular] -> Na+ [cytosol] + ornithine [extracellular] + tyrosine [cytosol]
   Genes: SLC7A6

963. (reversible) (HMR_5491_REV)
   glutamine [extracellular] + tyrosine [cytosol] -> glutamine [cytosol] + tyrosine [extracellular]
   Genes: SLC7A5

964. HMR_5866
   citrulline [cytosol] + Na+ [extracellular] + tyrosine [extracellular] -> citrulline [extracellular] + Na+ [cytosol] + tyrosine [cytosol]
   Genes: SLC7A6

965. (reversible) (HMR_5503_REV)
   serine [extracellular] + tyrosine [cytosol] -> serine [cytosol] + tyrosine [extracellular]
   Genes: SLC7A5

966. (reversible) (HMR_5074_REV)
   tyrosine [extracellular] -> tyrosine [cytosol]
   Genes: (SLC7A8 and SLC3A2) or SLC7A2 or SLC7A5 or SLC36A1 or SLC7A1 or SLC7A7 or SLC43A2

967. (reversible) (HMR_5514_REV)
   methionine [extracellular] + tyrosine [cytosol] -> methionine [cytosol] + tyrosine [extracellular]
   Genes: SLC7A5

968. (reversible) (HMR_5546_REV)
   tyrosine [extracellular] + valine [cytosol] -> tyrosine [cytosol] + valine [extracellular]
   Genes: SLC7A5

969. (reversible) (HMR_5542_REV)
   cysteine [extracellular] + tyrosine [cytosol] -> cysteine [cytosol] + tyrosine [extracellular]
   Genes: SLC7A5

970. (reversible) (HMR_5543_REV)
   leucine [extracellular] + tyrosine [cytosol] -> leucine [cytosol] + tyrosine [extracellular]
   Genes: SLC7A5

971. HMR_5887
   lysine [cytosol] + Na+ [extracellular] + valine [extracellular] -> lysine [extracellular] + Na+ [cytosol] + valine [cytosol]
   Genes: SLC7A6

972. HMR_5089
   valine [cytosol] -> valine [extracellular]
   Genes: (SLC7A8 and SLC3A2) or SLC7A2 or SLC7A5 or SLC36A1 or SLC7A1 or SLC7A7 or SLC43A2

973. HMR_5888
   arginine [cytosol] + Na+ [extracellular] + valine [extracellular] -> arginine [extracellular] + Na+ [cytosol] + valine [cytosol]
   Genes: SLC7A6

974. (reversible) (HMR_5469_REV)
   glycine [extracellular] + valine [cytosol] -> glycine [cytosol] + valine [extracellular]
   Genes: SLC7A5

975. HMR_5889
   Na+ [extracellular] + ornithine [cytosol] + valine [extracellular] -> Na+ [cytosol] + ornithine [extracellular] + valine [cytosol]
   Genes: SLC7A6

976. (reversible) (HMR_5483_REV)
   alanine [extracellular] + valine [cytosol] -> alanine [cytosol] + valine [extracellular]
   Genes: SLC7A5

977. HMR_5890
   histidine [cytosol] + Na+ [extracellular] + valine [extracellular] -> histidine [extracellular] + Na+ [cytosol] + valine [cytosol]
   Genes: SLC7A6

978. (reversible) (HMR_5496_REV)
   glutamine [extracellular] + valine [cytosol] -> glutamine [cytosol] + valine [extracellular]
   Genes: SLC7A5

979. HMR_5891
   citrulline [cytosol] + Na+ [extracellular] + valine [extracellular] -> citrulline [extracellular] + Na+ [cytosol] + valine [cytosol]
   Genes: SLC7A6

980. (reversible) (HMR_5508_REV)
   serine [extracellular] + valine [cytosol] -> serine [cytosol] + valine [extracellular]
   Genes: SLC7A5

981. HMR_9598
   chloride [extracellular] + 2 Na+ [extracellular] + valine [extracellular] -> chloride [cytosol] + 2 Na+ [cytosol] + valine [cytosol]
   Genes: SLC6A9 or SLC6A14

982. (reversible) (HMR_5519_REV)
   methionine [extracellular] + valine [cytosol] -> methionine [cytosol] + valine [extracellular]
   Genes: SLC7A5

983. (reversible) (HMR_5089_REV)
   valine [extracellular] -> valine [cytosol]
   Genes: (SLC7A8 and SLC3A2) or SLC7A2 or SLC7A5 or SLC36A1 or SLC7A1 or SLC7A7 or SLC43A2

984. (reversible) (HMR_5553_REV)
   cysteine [extracellular] + valine [cytosol] -> cysteine [cytosol] + valine [extracellular]
   Genes: SLC7A5

985. (reversible) (HMR_5559_REV)
   leucine [extracellular] + valine [cytosol] -> leucine [cytosol] + valine [extracellular]
   Genes: SLC7A5

986. (reversible) (HMR_5568_REV)
   asparagine [extracellular] + valine [cytosol] -> asparagine [cytosol] + valine [extracellular]
   Genes: SLC7A5

987. (reversible) (HMR_5569_REV)
   asparagine [extracellular] + threonine [cytosol] -> asparagine [cytosol] + threonine [extracellular]
   Genes: SLC7A5

988. (reversible) (HMR_5575_REV)
   homoserine [extracellular] + threonine [cytosol] -> homoserine [cytosol] + threonine [extracellular]
   Genes: SLC7A5

989. (reversible) (HMR_5576_REV)
   isoleucine [extracellular] + threonine [cytosol] -> isoleucine [cytosol] + threonine [extracellular]
   Genes: SLC7A5

990. HMR_6374
   H+ [extracellular] + serine [extracellular] -> H+ [cytosol] + serine [cytosol]
   Genes: SLC36A1 or SLC36A4

991. HMR_6375
   Na+ [extracellular] + serine [extracellular] -> Na+ [cytosol] + serine [cytosol]
   Genes: SLC38A1 or SLC38A2 or SLC6A14

992. HMR_6381
   H+ [cytosol] + Na+ [extracellular] + serine [extracellular] -> H+ [extracellular] + Na+ [cytosol] + serine [cytosol]
   Genes: SLC38A1 or SLC38A2 or SLC6A14

993. HMR_9600
   chloride [extracellular] + 2 Na+ [extracellular] + serine [extracellular] -> chloride [cytosol] + 2 Na+ [cytosol] + serine [cytosol]
   Genes: SLC6A9 or SLC6A14

994. HMR_6301
   lysine [mitochondria] + ornithine [cytosol] + H+ [inner mitochondria] -> H+ [mitochondria] + lysine [cytosol] + ornithine [mitochondria]
   Genes: SLC25A15

995. HMR_6302
   lysine [cytosol] + ornithine [mitochondria] + H+ [inner mitochondria] -> H+ [mitochondria] + lysine [mitochondria] + ornithine [cytosol]
   Genes: SLC25A15

996. HMR_6321
   H+ [cytosol] + lysine [mitochondria] -> H+ [mitochondria] + lysine [cytosol]
   Genes: SLC25A15

997. HMR_6307
   arginine [mitochondria] + ornithine [cytosol] + H+ [inner mitochondria] -> arginine [cytosol] + H+ [mitochondria] + ornithine [mitochondria]
   Genes: SLC25A15

998. HMR_6308
   arginine [cytosol] + ornithine [mitochondria] + H+ [inner mitochondria] -> arginine [mitochondria] + H+ [mitochondria] + ornithine [cytosol]
   Genes: SLC25A15

999. HMR_6324
   arginine [mitochondria] + H+ [cytosol] -> arginine [cytosol] + H+ [mitochondria]
   Genes: SLC25A15

1000. HMR_6323
   arginine [cytosol] + H+ [inner mitochondria] -> arginine [mitochondria] + H+ [mitochondria]
   Genes: SLC25A15

1001. Arginine Mitochondrial Transport via Ornithine Carrier (reversible) (ARGtm_REV), EC 4.3.2.1
   arginine [mitochondria] + H+ [cytosol] -> arginine [cytosol] + H+ [mitochondria]
   Genes: SLC25A15

1002. Arginine Mitochondrial Transport via Ornithine Carrier (ARGtm), EC 4.3.2.1
   arginine [cytosol] + H+ [mitochondria] -> arginine [mitochondria] + H+ [cytosol]
   Genes: SLC25A15

1003. HMR_6314
   histidine [mitochondria] + ornithine [cytosol] + H+ [inner mitochondria] -> H+ [mitochondria] + histidine [cytosol] + ornithine [mitochondria]
   Genes: SLC25A15

1004. HMR_6313
   H+ [cytosol] + histidine [cytosol] + ornithine [mitochondria] -> H+ [mitochondria] + histidine [mitochondria] + ornithine [cytosol]
   Genes: SLC25A15

1005. HMR_6317
   citrulline [mitochondria] + ornithine [cytosol] + H+ [inner mitochondria] -> citrulline [cytosol] + H+ [mitochondria] + ornithine [mitochondria]
   Genes: SLC25A15

1006. HMR_6318
   citrulline [cytosol] + H+ [cytosol] + ornithine [mitochondria] -> citrulline [mitochondria] + H+ [mitochondria] + ornithine [cytosol]
   Genes: SLC25A15

1007. HMR_6327
   citrulline [mitochondria] + H+ [inner mitochondria] -> citrulline [cytosol] + H+ [mitochondria]
   Genes: SLC25A15

1008. Citrulline Mitochondrial Transport via Proton Antiport (reversible) (CITRtm_REV), EC 3.2.1.14
   citrulline [cytosol] -> citrulline [mitochondria]
   Genes: SLC25A15

1009. Citrulline Mitochondrial Transport via Proton Antiport (CITRtm), EC 3.2.1.14
   citrulline [mitochondria] -> citrulline [cytosol]
   Genes: SLC25A15

1010. HMR_5105
   H+ [cytosol] + ornithine [mitochondria] -> H+ [mitochondria] + ornithine [cytosol]
   Genes: SLC25A15

1011. HMR_8731
   sarcosine [cytosol] -> sarcosine [mitochondria]

1012. (reversible) (HMR_8731_REV)
   sarcosine [mitochondria] -> sarcosine [cytosol]

1013. HMR_3850
   sarcosine [cytosol] -> sarcosine [peroxisome]

1014. (reversible) (HMR_3850_REV)
   sarcosine [peroxisome] -> sarcosine [cytosol]

1015. Transport of Glycine   via Proton Symport, Reversible, Lysosomal (GLYt2rL), EC 2.7.1.31
   glycine [lysosome] + H+ [lysosome] -> glycine [cytosol] + H+ [cytosol]
   Genes: SLC36A1

1016. HMR_6526
   2 chloride [extracellular] + Na+ [extracellular] + NH4+ [extracellular] -> 2 chloride [cytosol] + Na+ [cytosol] + NH4+ [cytosol]
   Genes: SLC12A2

1017. HMR_6527
   chloride [extracellular] + NH4+ [extracellular] -> chloride [cytosol] + NH4+ [cytosol]
   Genes: SLC12A7 or SLC12A4 or SLC12A6

1018. HMR_6530
   chloride [extracellular] + 2 sulfate [cytosol] -> chloride [cytosol] + 2 sulfate [extracellular]
   Genes: SLC26A6

1019. HMR_8736
   oxalate [cytosol] + 2 sulfate [extracellular] -> oxalate [extracellular] + 2 sulfate [cytosol]
   Genes: SLC26A6

1020. HMR_7902
   2 HCO3- [cytosol] + oxalate [extracellular] -> 2 HCO3- [extracellular] + oxalate [cytosol]
   Genes: SLC26A2

1021. HMR_6531
   2 chloride [extracellular] + oxalate [cytosol] -> 2 chloride [cytosol] + oxalate [extracellular]
   Genes: SLC26A6

1022. Mitochondrial Carrier (Mc) Tcdb:2.A.29.7.2 (r2374)
   citrate [mitochondria] + oxalate [cytosol] -> citrate [cytosol] + oxalate [mitochondria]
   Genes: SLC25A1

1023. HMR_4972
   citrate [cytosol] + isocitrate [mitochondria] -> citrate [mitochondria] + isocitrate [cytosol]
   Genes: SLC25A1

1024. HMR 4964 (HMR_4964)
   citrate [mitochondria] + H+ [mitochondria] + malate [cytosol] -> citrate [cytosol] + H+ [cytosol] + malate [mitochondria]
   Genes: SLC25A1

1025. HMR_6286
   AKG [mitochondria] + citrate [cytosol] + H+ [cytosol] -> AKG [cytosol] + citrate [mitochondria] + H+ [mitochondria]
   Genes: SLC25A1

1026. HMR_6014
   AKG [cytosol] + pyruvate [extracellular] -> AKG [extracellular] + pyruvate [cytosol]
   Genes: SLC16A6 or SLC16A7 or SLC16A3 or SLC16A1 or SLC16A5

1027. HMR_4933
   AKG [extracellular] + Na+ [extracellular] -> AKG [cytosol] + Na+ [cytosol]
   Genes: SLC25A19

1028. HMR_6022
   acetate [extracellular] + AKG [cytosol] -> acetate [cytosol] + AKG [extracellular]
   Genes: SLC16A6 or SLC16A7 or SLC16A3 or SLC16A1 or SLC16A5

1029. HMR_6001
   acetate [cytosol] + acetoacetate [extracellular] -> acetate [extracellular] + acetoacetate [cytosol]
   Genes: SLC16A6 or SLC16A7 or SLC16A3 or SLC16A1 or SLC16A5

1030. HMR_4935
   acetate [extracellular] + H+ [extracellular] -> acetate [cytosol] + H+ [cytosol]
   Genes: SLC16A6 or SLC16A7 or SLC16A3 or SLC16A1 or SLC16A5

1031. HMR_6015
   acetate [cytosol] + pyruvate [extracellular] -> acetate [extracellular] + pyruvate [cytosol]
   Genes: SLC16A6 or SLC16A7 or SLC16A3 or SLC16A1 or SLC16A5

1032. HMR_6008
   2-hydroxybutyrate [cytosol] + acetate [extracellular] -> 2-hydroxybutyrate [extracellular] + acetate [cytosol]
   Genes: SLC16A6 or SLC16A7 or SLC16A3 or SLC16A1 or SLC16A5

1033. HMR_6054
   (R)-3-hydroxybutanoate [cytosol] + 2-hydroxybutyrate [extracellular] -> (R)-3-hydroxybutanoate [extracellular] + 2-hydroxybutyrate [cytosol]
   Genes: SLC16A6 or SLC16A7 or SLC16A3 or SLC16A1 or SLC16A5

1034. HMR_5018
   (R)-3-hydroxybutanoate [extracellular] + H+ [extracellular] -> (R)-3-hydroxybutanoate [cytosol] + H+ [cytosol]
   Genes: SLC16A6 or SLC16A7 or SLC16A3 or SLC16A1 or SLC16A5

1035. HMR_6021
   (R)-3-hydroxybutanoate [cytosol] + pyruvate [extracellular] -> (R)-3-hydroxybutanoate [extracellular] + pyruvate [cytosol]
   Genes: SLC16A6 or SLC16A7 or SLC16A3 or SLC16A1 or SLC16A5

1036. (reversible) (HMR_6021_REV)
   (R)-3-hydroxybutanoate [extracellular] + pyruvate [cytosol] -> (R)-3-hydroxybutanoate [cytosol] + pyruvate [extracellular]
   Genes: SLC16A6 or SLC16A7 or SLC16A3 or SLC16A1 or SLC16A5

1037. HMR_6029
   (R)-3-hydroxybutanoate [cytosol] + AKG [extracellular] -> (R)-3-hydroxybutanoate [extracellular] + AKG [cytosol]
   Genes: SLC16A6 or SLC16A7 or SLC16A3 or SLC16A1 or SLC16A5

1038. (reversible) (HMR_6029_REV)
   (R)-3-hydroxybutanoate [extracellular] + AKG [cytosol] -> (R)-3-hydroxybutanoate [cytosol] + AKG [extracellular]
   Genes: SLC16A6 or SLC16A7 or SLC16A3 or SLC16A1 or SLC16A5

1039. HMR_6036
   (R)-3-hydroxybutanoate [cytosol] + acetate [extracellular] -> (R)-3-hydroxybutanoate [extracellular] + acetate [cytosol]
   Genes: SLC16A6 or SLC16A7 or SLC16A3 or SLC16A1 or SLC16A5

1040. (reversible) (HMR_6036_REV)
   (R)-3-hydroxybutanoate [extracellular] + acetate [cytosol] -> (R)-3-hydroxybutanoate [cytosol] + acetate [extracellular]
   Genes: SLC16A6 or SLC16A7 or SLC16A3 or SLC16A1 or SLC16A5

1041. HMR_6041
   (R)-3-hydroxybutanoate [cytosol] + formate [extracellular] -> (R)-3-hydroxybutanoate [extracellular] + formate [cytosol]
   Genes: SLC16A6 or SLC16A7 or SLC16A3 or SLC16A1 or SLC16A5

1042. (reversible) (HMR_6041_REV)
   (R)-3-hydroxybutanoate [extracellular] + formate [cytosol] -> (R)-3-hydroxybutanoate [cytosol] + formate [extracellular]
   Genes: SLC16A6 or SLC16A7 or SLC16A3 or SLC16A1 or SLC16A5

1043. HMR_6045
   (R)-3-hydroxybutanoate [cytosol] + propanoate [extracellular] -> (R)-3-hydroxybutanoate [extracellular] + propanoate [cytosol]
   Genes: SLC16A6 or SLC16A7 or SLC16A3 or SLC16A1 or SLC16A5

1044. (reversible) (HMR_6045_REV)
   (R)-3-hydroxybutanoate [extracellular] + propanoate [cytosol] -> (R)-3-hydroxybutanoate [cytosol] + propanoate [extracellular]
   Genes: SLC16A6 or SLC16A7 or SLC16A3 or SLC16A1 or SLC16A5

1045. HMR_6047
   (R)-3-hydroxybutanoate [cytosol] + acetoacetate [extracellular] -> (R)-3-hydroxybutanoate [extracellular] + acetoacetate [cytosol]
   Genes: SLC16A6 or SLC16A7 or SLC16A3 or SLC16A1 or SLC16A5

1046. (reversible) (HMR_6047_REV)
   (R)-3-hydroxybutanoate [extracellular] + acetoacetate [cytosol] -> (R)-3-hydroxybutanoate [cytosol] + acetoacetate [extracellular]
   Genes: SLC16A6 or SLC16A7 or SLC16A3 or SLC16A1 or SLC16A5

1047. HMR_6050
   (R)-3-hydroxybutanoate [cytosol] + L-lactate [extracellular] -> (R)-3-hydroxybutanoate [extracellular] + L-lactate [cytosol]
   Genes: SLC16A6 or SLC16A7 or SLC16A3 or SLC16A1 or SLC16A5

1048. (reversible) (HMR_6050_REV)
   (R)-3-hydroxybutanoate [extracellular] + L-lactate [cytosol] -> (R)-3-hydroxybutanoate [cytosol] + L-lactate [extracellular]
   Genes: SLC16A6 or SLC16A7 or SLC16A3 or SLC16A1 or SLC16A5

1049. HMR_6052
   (R)-3-hydroxybutanoate [cytosol] + butyrate [extracellular] -> (R)-3-hydroxybutanoate [extracellular] + butyrate [cytosol]
   Genes: SLC16A6 or SLC16A7 or SLC16A3 or SLC16A1 or SLC16A5

1050. (reversible) (HMR_6052_REV)
   (R)-3-hydroxybutanoate [extracellular] + butyrate [cytosol] -> (R)-3-hydroxybutanoate [cytosol] + butyrate [extracellular]
   Genes: SLC16A6 or SLC16A7 or SLC16A3 or SLC16A1 or SLC16A5

1051. HMR_6053
   (R)-3-hydroxybutanoate [cytosol] + retinoate [extracellular] -> (R)-3-hydroxybutanoate [extracellular] + retinoate [cytosol]
   Genes: SLC16A6 or SLC16A7 or SLC16A3 or SLC16A1 or SLC16A5

1052. (reversible) (HMR_6053_REV)
   (R)-3-hydroxybutanoate [extracellular] + retinoate [cytosol] -> (R)-3-hydroxybutanoate [cytosol] + retinoate [extracellular]
   Genes: SLC16A6 or SLC16A7 or SLC16A3 or SLC16A1 or SLC16A5

1053. HMR_5016
   (R)-3-hydroxybutanoate [cytosol] + H+ [cytosol] -> (R)-3-hydroxybutanoate [mitochondria] + H+ [mitochondria]
   Genes: SLC16A1

1054. HMR_6005
   acetoacetate [cytosol] + retinoate [extracellular] -> acetoacetate [extracellular] + retinoate [cytosol]
   Genes: SLC16A6 or SLC16A7 or SLC16A3 or SLC16A1 or SLC16A5

1055. HMR_4976
   acetoacetate [extracellular] + H+ [extracellular] -> acetoacetate [cytosol] + H+ [cytosol]
   Genes: SLC16A6 or SLC16A7 or SLC16A3 or SLC16A1 or SLC16A5

1056. HMR_6000
   acetoacetate [cytosol] + pyruvate [extracellular] -> acetoacetate [extracellular] + pyruvate [cytosol]
   Genes: SLC16A6 or SLC16A7 or SLC16A3 or SLC16A1 or SLC16A5

1057. HMR_6004
   acetoacetate [extracellular] + L-lactate [cytosol] -> acetoacetate [cytosol] + L-lactate [extracellular]
   Genes: SLC16A6 or SLC16A7 or SLC16A3 or SLC16A1 or SLC16A5

1058. HMR_6002
   acetoacetate [cytosol] + formate [extracellular] -> acetoacetate [extracellular] + formate [cytosol]
   Genes: SLC16A6 or SLC16A7 or SLC16A3 or SLC16A1 or SLC16A5

1059. HMR_6006
   2-hydroxybutyrate [cytosol] + acetoacetate [extracellular] -> 2-hydroxybutyrate [extracellular] + acetoacetate [cytosol]
   Genes: SLC16A6 or SLC16A7 or SLC16A3 or SLC16A1 or SLC16A5

1060. HMR_8075
   2-hydroxybutyrate [extracellular] + H+ [extracellular] -> 2-hydroxybutyrate [cytosol] + H+ [cytosol]
   Genes: SLC16A7 or SLC16A3 or SLC16A1

1061. HMR_6007
   2-hydroxybutyrate [cytosol] + pyruvate [extracellular] -> 2-hydroxybutyrate [extracellular] + pyruvate [cytosol]
   Genes: SLC16A6 or SLC16A7 or SLC16A3 or SLC16A1 or SLC16A5